One subsystem of filtered-Reactions.tbl (DriesClose/Validation-PaRMMoSaHN), a genome-scale metabolic model of an organism or community that the file does not name: 15 reactions and 3 genes.

1. cellobiose glucohydrolase, EC 3.2.1.21
   H2O + CELB => 2 beta-D-Glucose  (cytosol)
   Genes: HFBJIN_19315 or HFBJIN_23730 or HFBJIN_25475

2. cellobiose glucohydrolase, EC 3.2.1.21
   H2O + CELB => 2 D-Glucose  (cytosol)
   Genes: HFBJIN_19315 or HFBJIN_23730 or HFBJIN_25475

3. beta-glucosidase (methyl-alpha-D-glucoside), EC 3.2.1.21
   H2O + alpha-Methyl-D-glucoside <=> D-Glucose + Methanol  (cytosol)
   Genes: HFBJIN_19315 or HFBJIN_23730 or HFBJIN_25475

4. beta-glucosidase, EC 3.2.1.21
   H2O + beta-Methylglucoside <=> D-Glucose + Methanol  (cytosol)
   Genes: HFBJIN_19315 or HFBJIN_23730 or HFBJIN_25475

5. beta-D-Glucosyl-2-coumarinate glucohydrolase, EC 3.2.1.21
   H2O + beta-D-Glucosyl-2-coumarinate => D-Glucose + 2-Coumarinate  (cytosol)
   Genes: HFBJIN_19315 or HFBJIN_23730 or HFBJIN_25475

6. D-Glucoside glucohydrolase, EC 3.2.1.21
   H2O + D-Glucoside => D-Glucose + ROH  (cytosol)
   Genes: HFBJIN_19315 or HFBJIN_23730 or HFBJIN_25475

7. Cyanoglycoside glucohydrolase, EC 3.2.1.21
   H2O + Cyanoglycoside => D-Glucose + Cyanohydrin  (cytosol)
   Genes: HFBJIN_19315 or HFBJIN_23730 or HFBJIN_25475

8. cellobiose glucohydrolase, EC 3.2.1.21
   H2O + beta-Cellobiose => 2 beta-D-Glucose  (cytosol)
   Genes: HFBJIN_19315 or HFBJIN_23730 or HFBJIN_25475

9. cellobiose glucohydrolase, EC 3.2.1.21
   H2O + alpha-Cellobiose => 2 ALPHA-D-GLUCOSE  (cytosol)
   Genes: HFBJIN_19315 or HFBJIN_23730 or HFBJIN_25475

10. Cyanoglycoside glucohydrolase, EC 3.2.1.21
   H2O + Cyanoglycoside => beta-D-Glucose + Cyanohydrin  (cytosol)
   Genes: HFBJIN_19315 or HFBJIN_23730 or HFBJIN_25475

11. Cyanoglycoside glucohydrolase, EC 3.2.1.21
   H2O + Cyanoglycoside => Cyanohydrin + ALPHA-D-GLUCOSE  (cytosol)
   Genes: HFBJIN_19315 or HFBJIN_23730 or HFBJIN_25475

12. beta-D-Glucosyl-2-coumarinate glucohydrolase, EC 3.2.1.21
   H2O + beta-D-Glucosyl-2-coumarinate => beta-D-Glucose + 2-Coumarinate  (cytosol)
   Genes: HFBJIN_19315 or HFBJIN_23730 or HFBJIN_25475

13. beta-D-Glucosyl-2-coumarinate glucohydrolase, EC 3.2.1.21
   H2O + beta-D-Glucosyl-2-coumarinate => 2-Coumarinate + ALPHA-D-GLUCOSE  (cytosol)
   Genes: HFBJIN_19315 or HFBJIN_23730 or HFBJIN_25475

14. 1,4-beta-D-Glucan glucohydrolase, EC 3.2.1.21
   H2O + Cellulose => beta-D-Glucose  (cytosol)
   Genes: HFBJIN_19315 or HFBJIN_23730 or HFBJIN_25475

15. Extracellular cellulose degradation, EC 3.2.1.21
   499 H2O + Cellulose-e0 => 500 D-Glucose  (extracellular space)
   Genes: HFBJIN_19315 or HFBJIN_23730 or HFBJIN_25475

Genes: HFBJIN_19315, HFBJIN_23730, HFBJIN_25475

Subsystem: firefly bioluminescence